One subsystem of lb-wt_exponential_phaseContext_Model (extrevaro/e-merlin), a genome-scale metabolic model of Pseudomonas putida KT2440: 5 reactions and 8 genes.
The model file names no subsystems; reactions are grouped by the subsystem or pathway that their identifiers have in BiGG, VMH, KEGG or MetaCyc, so a group may be only a fragment of its pathway.

1. Phosphoserine phosphatase (L-serine), EC 3.1.3.3
   H2O + O-Phospho-L-serine -> Phosphate + L-Serine  (cytosol)
   Genes: PP_4909

2. Glycine hydroxymethyltransferase, reversible, EC 2.1.2.1
   5,6,7,8-Tetrahydrofolate + L-Serine -> Glycine + H2O + 5,10-Methylenetetrahydrofolate  (cytosol)
   Genes: PP_0322 or PP_0671

3. L-serine dehydrogenase, EC 1.1.1.276
   NADP+ + L-Serine <-> 2-Aminomalonate semialdehyde + H+ + NADPH  (cytosol)
   Genes: PP_4862

4. L-serine deaminase, EC 4.3.1.15, 4.3.1.17, 4.3.1.19
   L-Serine -> Ammonium + Pyruvate  (cytosol)
   Genes: PP_0297 or PP_0987 or PP_3144

5. S-2-hydroxyglutarate oxidase
   O2 + (S)-2-Hydroxyglutarate -> 2-Oxoglutarate + Hydrogen peroxide  (cytosol)
   Genes: PP_2910

Subsystem: Glycine and Serine Metabolism